AGORA2 Enterococcus faecium UAA1007: Pentose and glucuronate interconversions
Organism: Enterococcus faecium UAA1007
13 reactions and 14 genes.

- L-arabinitol + NADP+ <=> L-arabinose + H+ + NADPH in the cytosol. L-arabinitol:NADP oxidoreductase (EC 1.1.1.21), encoded by U9M_RS11810.
- L-arabinose <=> L-Ribulose in the cytosol. L-arabinose isomerase (EC 5.3.1.4), encoded by U9M_RS04270.
- D-glucuronate <=> D-Fructuronate in the cytosol. glucuronate isomerase (D-glucuronate) (EC 5.3.1.12), encoded by U9M_RS07965.
- D-Mannonate + NAD+ <=> D-Fructuronate + H+ + NADH in the cytosol. Mannonate oxidoreductase (EC 1.1.1.57), encoded by U9M_RS10010.
- D-Galacturonate <=> D-Tagaturonate in the cytosol. glucuronate isomerase (D-galacturonate) (EC 5.3.1.12), encoded by U9M_RS07965.
- D-Altronate + NAD+ <=> H+ + NADH + D-Tagaturonate in the cytosol. tagaturonate reductase (EC 1.1.1.58), encoded by U9M_RS07975.
- D-Mannonate => 2-Dehydro-3-deoxy-D-gluconate + H2O in the cytosol. D-mannonate hydrolyase (EC 4.2.1.8), encoded by U9M_RS09765 or U9M_RS10015.
- 2-Dehydro-3-deoxy-D-gluconate + ATP => 2-Dehydro-3-deoxy-D-gluconate 6-phosphate + ADP + H+ in the cytosol. 2-dehydro-3-deoxygluconokinase (EC 2.7.1.178, 2.7.1.45), encoded by U9M_RS06465.
- L-Ribulose 5-phosphate <=> L-Xylulose 5-phosphate in the cytosol. L-ribulose-5-phosphate 3-epimerase (EC 5.1.3.22, 5.-.-.-), encoded by 1158545.3.683_38.peg.
- L-Ribulose 5-phosphate <=> D-xylulose 5-phosphate(2-) in the cytosol. L-ribulose-phosphate 4-epimerase (EC 5.1.3.4), encoded by U9M_RS04275 or U9M_RS12055.
- ATP + L-xylulose <=> ADP + H+ + L-Xylulose 1-phosphate in the cytosol. Rhamnulokinase (EC 2.7.1.5), encoded by U9M_RS06430.
- H2O + 2 NAD+ + UDPglucose <=> 3 H+ + 2 NADH + UDP-D-glucuronate in the cytosol. UDPglucoseNAD+ oxidoreductase (EC 1.1.1.22), encoded by U9M_RS18235.
- aldehydo-D-xylose <=> D-xylulose in the cytosol. xylose isomerase (EC 5.3.1.5), encoded by U9M_RS08065.